NAD metabolism in Streptococcus pneumoniae PCS8106
Subsystem of AGORA2 Streptococcus pneumoniae PCS8106, a genome-scale metabolic model of Streptococcus pneumoniae PCS8106, version 2.01. It holds 11 reactions and 9 genes.

- ATP + NAD+ → ADP + H+ + NADP+ in the cytosol. NAD Kinase (EC 2.7.1.23), encoded by PCS8106_RS08950.
- dTTP + NAD+ → dTDP + H+ + NADP+ in the cytosol. NAD kinase (dTTP) (EC 2.7.1.23), encoded by PCS8106_RS08950.
- 2 H+ + 5-Phospho-alpha-D-ribose 1-diphosphate + quinolinate(2-) → CO2 + Nicotinate D-ribonucleotide + Diphosphate in the cytosol. Nicotinate-Nucleotide Diphosphorylase (Carboxylating) (EC 2.4.2.19), encoded by 1159081.3.1880.peg.
- ATP + H+ + Nicotinate D-ribonucleotide → Deamino-NAD+ + Diphosphate in the cytosol. Nicotinate-Nucleotide Adenylyltransferase (EC 2.7.7.1, 2.7.7.18), encoded by 1159081.3.748_4.peg.
- ATP + Deamino-NAD+ + Ammonium → AMP + H+ + NAD+ + Diphosphate in the cytosol. NAD synthase (nh3) (EC 6.3.1.5, 6.3.5.1), encoded by 1159081.3.281.peg.
- 5,6-Dimethylbenzimidazole + Nicotinate D-ribonucleotide → N1-(5-Phospho-alpha-D-ribosyl)-5,6-dimethylbenzimidazole + H+ + Nicotinate in the cytosol. Nicotinate-nucleotide dimethylbenzimidazole phosphoribosyltransferase (EC 2.4.2.21), no gene assigned.
- H+ + Nicotinate + 5-Phospho-alpha-D-ribose 1-diphosphate → Nicotinate D-ribonucleotide + Diphosphate in the cytosol. NAPRTase (EC 2.4.2.11), encoded by PCS8106_RS04680.
- H+ + Nicotinate + alpha-D-Ribose 1-phosphate ⇌ Nicotinate D-ribonucleoside + phosphate in the cytosol. nucleotide phosphatase (EC 2.4.2.1), encoded by PCS8106_RS05725 or PCS8106_RS05735.
- Hydrogen peroxide + H+ + NADH → 2 H2O + NAD+ in the cytosol. NADH peroxidase, encoded by PCS8106_RS12890.
- phosphate + N-Ribosylnicotinamide ⇌ H+ + Nicotinamide + alpha-D-Ribose 1-phosphate in the cytosol. Purine-Nucleoside Phosphorylase (EC 2.4.2.-, 2.4.2.1), encoded by (PCS8106_RS05725 or PCS8106_RS05735) or PCS8106_RS05735.
- H2O + Nicotinamide → Nicotinate + Ammonium in the cytosol. nicotinamidase (EC 3.5.1.19), encoded by PCS8106_RS12390.